Listeria_monocytogenes_FSL_J1-194_SEED_model (yw595/SEED): Macromolecule biosynthesis (part 53 of 76)
Organism: Listeria monocytogenes
3 reactions and 139 genes.

reaction | equation | compartment | EC | gene rule | PMID
(continued) peg.1779 and peg.2918 and peg.2917 and peg.2075 and peg.2953 and peg.3360 and peg.2921 and peg.2890 and peg.1795 and peg.2911 and peg.2916 and peg.1747 and peg.2908 and peg.1420 and peg.1441 and peg.1482 and peg.1750 and peg.1194 and peg.2920 and peg.2927 and peg.1387 and peg.1361 and peg.1549 and peg.3267 and peg.3545 and peg.1783 and peg.2928 and peg.2903 and peg.1202 and peg.2899 and peg.1900 and peg.1466) or (peg.3422 and peg.2910 and peg.2909 and peg.2925 and peg.2915 and peg.3530 and peg.2912 and peg.2924 and peg.2923 and peg.2825 and peg.1918 and peg.1493 and peg.2384 and peg.1032 and peg.1468 and peg.2952 and peg.1635 and peg.1630 and peg.2919 and peg.1375 and peg.2901 and peg.1031 and peg.1551 and peg.1749 and peg.3412 and peg.2907 and peg.1829 and peg.1440 and peg.3194 and peg.2922 and peg.2889 and peg.3544 and peg.1821 and peg.1780 and peg.3063 and peg.2902 and peg.2926 and peg.1173 and peg.1362 and peg.3259 and peg.3261 and peg.3543 and peg.2843 and peg.1779 and peg.2918 and peg.2917 and peg.2075 and peg.2953 and peg.3360 and peg.2921 and peg.2890 and peg.1795 and peg.2911 and peg.2916 and peg.1747 and peg.2908 and peg.1420 and peg.1441 and peg.1482 and peg.1750 and peg.1194 and peg.2920 and peg.2927 and peg.1387 and peg.1361 and peg.1549 and peg.3267 and peg.3545 and peg.1783 and peg.2928 and peg.2903 and peg.1202 and peg.2899 and peg.1900 and peg.1466) or (peg.3422 and peg.2910 and peg.2909 and peg.2925 and peg.2915 and peg.3530 and peg.2913 and peg.2924 and peg.2923 and peg.2825 and peg.1918 and peg.1493 and peg.2384 and peg.1032 and peg.1468 and peg.2952 and peg.1635 and peg.1630 and peg.2919 and peg.1375 and peg.2901 and peg.1031 and peg.1551 and peg.1749 and peg.3412 and peg.2907 and peg.1829 and peg.1440 and peg.3194 and peg.2922 and peg.2889 and peg.3544 and peg.1821 and peg.1780 and peg.3063 and peg.2902 and peg.2926 and peg.1173 and peg.1362 and peg.3259 and peg.3261 and peg.3543 and peg.2843 and peg.1779 and peg.2918 and peg.2917 and peg.2075 and peg.2953 and peg.3360 and peg.2921 and peg.2890 and peg.1795 and peg.2911 and peg.2916 and peg.1747 and peg.2908 and peg.1420 and peg.1441 and peg.1482 and peg.1750 and peg.1194 and peg.2920 and peg.2927 and peg.1387 and peg.1361 and peg.1549 and peg.3267 and peg.3545 and peg.1783 and peg.2928 and peg.2903 and peg.1202 and peg.2899 and peg.1900 and peg.1466) or (peg.3422 and peg.2910 and peg.2909 and peg.2925 and peg.2915 and peg.3530 and peg.2912 and peg.2924 and peg.2923 and peg.2825 and peg.1918 and peg.1494 and peg.2384 and peg.1032 and peg.1468 and peg.2952 and peg.1635 and peg.1630 and peg.2919 and peg.1375 and peg.2901 and peg.1031 and peg.1551 and peg.1749 and peg.3412 and peg.2907 and peg.1829 and peg.1440 and peg.3194 and peg.2922 and peg.2889 and peg.3544 and peg.1821 and peg.1780 and peg.3063 and peg.2902 and peg.2926 and peg.1173 and peg.1362 and peg.3259 and peg.3261 and peg.3543 and peg.2843 and peg.1779 and peg.2918 and peg.2917 and peg.2075 and peg.2953 and peg.3360 and peg.2921 and peg.2890 and peg.1795 and peg.2911 and peg.2916 and peg.1747 and peg.2908 and peg.1420 and peg.1441 and peg.1482 and peg.1750 and peg.1194 and peg.2920 and peg.2927 and peg.1387 and peg.1361 and peg.1549 and peg.3267 and peg.3545 and peg.1783 and peg.2928 and peg.2903 and peg.1202 and peg.2899 and peg.1900 and peg.1466) or (peg.3422 and peg.2910 and peg.2909 and peg.2925 and peg.2915 and peg.3530 and peg.2913 and peg.2924 and peg.2923 and peg.2825 and peg.1918 and peg.1494 and peg.2384 and peg.1032 and peg.1468 and peg.2952 and peg.1635 and peg.1630 and peg.2919 and peg.1375 and peg.2901 and peg.1031 and peg.1551 and peg.1749 and peg.3412 and peg.2907 and peg.1829 and peg.1440 and peg.3194 and peg.2922 and peg.2889 and peg.3544 and peg.1821 and peg.1780 and peg.3063 and peg.2902 and peg.2926 and peg.1173 and peg.1362 and peg.3259 and peg.3261 and peg.3543 and peg.2843 and peg.1779 and peg.2918 and peg.2917 and peg.2075 and peg.2953 and peg.3360 and peg.2921 and peg.2890 and peg.1795 and peg.2911 and peg.2916 and peg.1747 and peg.2908 and peg.1420 and peg.1441 and peg.1482 and peg.1750 and peg.1194 and peg.2920 and peg.2927 and peg.1387 and peg.1361 and peg.1549 and peg.3267 and peg.3545 and peg.1783 and peg.2928 and peg.2903 and peg.1202 and peg.2899 and peg.1900 and peg.1466) or (peg.3422 and peg.2910 and peg.2909 and peg.2925 and peg.2915 and peg.3530 and peg.2912 and peg.2924 and peg.2923 and peg.2825 and peg.1918 and peg.1493 and peg.2385 and peg.1032 and peg.1468 and peg.2952 and peg.1636 and peg.1630 and peg.2919 and peg.1375 and peg.2901 and peg.1031 and peg.1551 and peg.1749 and peg.3412 and peg.2907 and peg.1829 and peg.1440 and peg.3194 and peg.2922 and peg.2889 and peg.3544 and peg.1821 and peg.1780 and peg.3063 and peg.2902 and peg.2926 and peg.1173 and peg.1362 and peg.3259 and peg.3261 and peg.3543 and peg.2843 and peg.1779 and peg.2918 and peg.2917 and peg.2075 and peg.2953 and peg.3360 and peg.2921 and peg.2890 and peg.1795 and peg.2911 and peg.2916 and peg.1747 and peg.2908 and peg.1420 and peg.1441 and peg.1482 and peg.1750 and peg.1194 and peg.2920 and peg.2927 and peg.1387 and peg.1361 and peg.1549 and peg.3267 and peg.3545 and peg.1783 and peg.2928 and peg.2903 and peg.1202 and peg.2899 and peg.1900 and peg.1466) or (peg.3422 and peg.2910 and peg.2909 and peg.2925 and peg.2915 and peg.3530 and peg.2913 and peg.2924 and peg.2923 and peg.2825 and peg.1918 and peg.1493 and peg.2385 and peg.1032 and peg.1468 and peg.2952 and peg.1636 and peg.1630 and peg.2919 and peg.1375 and peg.2901 and peg.1031 and peg.1551 and peg.1749 and peg.3412 and peg.2907 and peg.1829 and peg.1440 and peg.3194 and peg.2922 and peg.2889 and peg.3544 and peg.1821 and peg.1780 and peg.3063 and peg.2902 and peg.2926 and peg.1173 and peg.1362 and peg.3259 and peg.3261 and peg.3543 and peg.2843 and peg.1779 and peg.2918 and peg.2917 and peg.2075 and peg.2953 and peg.3360 and peg.2921 and peg.2890 and peg.1795 and peg.2911 and peg.2916 and peg.1747 and peg.2908 and peg.1420 and peg.1441 and peg.1482 and peg.1750 and peg.1194 and peg.2920 and peg.2927 and peg.1387 and peg.1361 and peg.1549 and peg.3267 and peg.3545 and peg.1783 and peg.2928 and peg.2903 and peg.1202 and peg.2899 and peg.1900 and peg.1466) or (peg.3422 and peg.2910 and peg.2909 and peg.2925 and peg.2915 and peg.3530 and peg.2912 and peg.2924 and peg.2923 and peg.2825 and peg.1918 and peg.1494 and peg.2385 and peg.1032 and peg.1468 and peg.2952 and peg.1636 and peg.1630 and peg.2919 and peg.1375 and peg.2901 and peg.1031 and peg.1551 and peg.1749 and peg.3412 and peg.2907 and peg.1829 and peg.1440 and peg.3194 and peg.2922 and peg.2889 and peg.3544 and peg.1821 and peg.1780 and peg.3063 and peg.2902 and peg.2926 and peg.1173 and peg.1362 and peg.3259 and peg.3261 and peg.3543 and peg.2843 and peg.1779 and peg.2918 and peg.2917 and peg.2075 and peg.2953 and peg.3360 and peg.2921 and peg.2890 and peg.1795 and peg.2911 and peg.2916 and peg.1747 and peg.2908 and peg.1420 and peg.1441 and peg.1482 and peg.1750 and peg.1194 and peg.2920 and peg.2927 and peg.1387 and peg.1361 and peg.1549 and peg.3267 and peg.3545 and peg.1783 and peg.2928 and peg.2903 and peg.1202 and peg.2899 and peg.1900 and peg.1466) or (peg.3422 and peg.2910 and peg.2909 and peg.2925 and peg.2915 and peg.3530 and peg.2913 and peg.2924 and peg.2923 and peg.2825 and peg.1918 and peg.1494 and peg.2385 and peg.1032 and peg.1468 and peg.2952 and peg.1636 and peg.1630 and peg.2919 and peg.1375 and peg.2901 and peg.1031 and peg.1551 and peg.1749 and peg.3412 and peg.2907 and peg.1829 and peg.1440 and peg.3194 and peg.2922 and peg.2889 and peg.3544 and peg.1821 and peg.1780 and peg.3063 and peg.2902 and peg.2926 and peg.1173 and peg.1362 and peg.3259 and peg.3261 and peg.3543 and peg.2843 and peg.1779 and peg.2918 and peg.2917 and peg.2075 and peg.2953 and peg.3360 and peg.2921 and peg.2890 and peg.1795 and peg.2911 and peg.2916 and peg.1747 and peg.2908 and peg.1420 and peg.1441 and peg.1482 and peg.1750 and peg.1194 and peg.2920 and peg.2927 and peg.1387 and peg.1361 and peg.1549 and peg.3267 and peg.3545 and peg.1783 and peg.2928 and peg.2903 and peg.1202 and peg.2899 and peg.1900 and peg.1466) or (peg.3422 and peg.2910 and peg.2909 and peg.2925 and peg.2915 and peg.3530 and peg.2912 and peg.2924 and peg.2923 and peg.2825 and peg.1918 and peg.1493 and peg.2384 and peg.1032 and peg.1468 and peg.2952 and peg.1636 and peg.1630 and peg.2919 and peg.1375 and peg.2901 and peg.1031 and peg.1551 and peg.1749 and peg.3412 and peg.2907 and peg.1829 and peg.1440 and peg.3194 and peg.2922 and peg.2889 and peg.3544 and peg.1821 and peg.1780 and peg.3063 and peg.2902 and peg.2926 and peg.1173 and peg.1362 and peg.3259 and peg.3261 and peg.3543 and peg.2843 and peg.1779 and peg.2918 and peg.2917 and peg.2075 and peg.2953 and peg.3360 and peg.2921 and peg.2890 and peg.1795 and peg.2911 and peg.2916 and peg.1747 and peg.2908 and peg.1420 and peg.1441 and peg.1482 and peg.1750 and peg.1194 and peg.2920 and peg.2927 and peg.1387 and peg.1361 and peg.1549 and peg.3267 and peg.3545 and peg.1783 and peg.2928 and peg.2903 and peg.1202 and peg.2899 and peg.1900 and peg.1466) or (peg.3422 and peg.2910 and peg.2909 and peg.2925 and peg.2915 and peg.3530 and peg.2913 and peg.2924 and peg.2923 and peg.2825 and peg.1918 and peg.1493 and peg.2384 and peg.1032 and peg.1468 and peg.2952 and peg.1636 and peg.1630 and peg.2919 and peg.1375 and peg.2901 and peg.1031 and peg.1551 and peg.1749 and peg.3412 and peg.2907 and peg.1829 and peg.1440 and peg.3194 and peg.2922 and peg.2889 and peg.3544 and peg.1821 and peg.1780 and peg.3063 and peg.2902 and peg.2926 and peg.1173 and peg.1362 and peg.3259 and peg.3261 and peg.3543 and peg.2843 and peg.1779 and peg.2918 and peg.2917 and peg.2075 and peg.2953 and peg.3360 and peg.2921 and peg.2890 and peg.1795 and peg.2911 and peg.2916 and peg.1747 and peg.2908 and peg.1420 and peg.1441 and peg.1482 and peg.1750 and peg.1194 and peg.2920 and peg.2927 and peg.1387 and peg.1361 and peg.1549 and peg.3267 and peg.3545 and peg.1783 and peg.2928 and peg.2903 and peg.1202 and peg.2899 and peg.1900 and peg.1466) or (peg.3422 and peg.2910 and peg.2909 and peg.2925 and peg.2915 and peg.3530 and peg.2912 and peg.2924 and peg.2923 and peg.2825 and peg.1918 and peg.1494 and peg.2384 and peg.1032 and peg.1468 and peg.2952 and peg.1636 and peg.1630 and peg.2919 and peg.1375 and peg.2901 and peg.1031 and peg.1551 and peg.1749 and peg.3412 and peg.2907 and peg.1829 and peg.1440 and peg.3194 and peg.2922 and peg.2889 and peg.3544 and peg.1821 and peg.1780 and peg.3063 and peg.2902 and peg.2926 and peg.1173 and peg.1362 and peg.3259 and peg.3261 and peg.3543 and peg.2843 and peg.1779 and peg.2918 and peg.2917 and peg.2075 and peg.2953 and peg.3360 and peg.2921 and peg.2890 and peg.1795 and peg.2911 and peg.2916 and peg.1747 and peg.2908 and peg.1420 and peg.1441 and peg.1482 and peg.1750 and peg.1194 and peg.2920 and peg.2927 and peg.1387 and peg.1361 and peg.1549 and peg.3267 and peg.3545 and peg.1783 and peg.2928 and peg.2903 and peg.1202 and peg.2899 and peg.1900 and peg.1466) or (peg.3422 and peg.2910 and peg.2909 and peg.2925 and peg.2915 and peg.3530 and peg.2913 and peg.2924 and peg.2923 and peg.2825 and peg.1918 and peg.1494 and peg.2384 and peg.1032 and peg.1468 and peg.2952 and peg.1636 and peg.1630 and peg.2919 and peg.1375 and peg.2901 and peg.1031 and peg.1551 and peg.1749 and peg.3412 and peg.2907 and peg.1829 and peg.1440 and peg.3194 and peg.2922 and peg.2889 and peg.3544 and peg.1821 and peg.1780 and peg.3063 and peg.2902 and peg.2926 and peg.1173 and peg.1362 and peg.3259 and peg.3261 and peg.3543 and peg.2843 and peg.1779 and peg.2918 and peg.2917 and peg.2075 and peg.2953 and peg.3360 and peg.2921 and peg.2890 and peg.1795 and peg.2911 and peg.2916 and peg.1747 and peg.2908 and peg.1420 and peg.1441 and peg.1482 and peg.1750 and peg.1194 and peg.2920 and peg.2927 and peg.1387 and peg.1361 and peg.1549 and peg.3267 and peg.3545 and peg.1783 and peg.2928 and peg.2903 and peg.1202 and peg.2899 and peg.1900 and peg.1466) or (peg.3422 and peg.2910 and peg.2909 and peg.2925 and peg.2915 and peg.3530 and peg.2912 and peg.2924 and peg.2923 and peg.2825 and peg.1918 and peg.1493 and peg.2385 and peg.1032 and peg.1468 and peg.2952 and peg.1635 and peg.1629 and peg.2919 and peg.1375 and peg.2901 and peg.1031 and peg.1551 and peg.1749 and peg.3412 and peg.2907 and peg.1829 and peg.1440 and peg.3194 and peg.2922 and peg.2889 and peg.3544 and peg.1821 and peg.1780 and peg.3063 and peg.2902 and peg.2926 and peg.1174 and peg.1362 and peg.3259 and peg.3261 and peg.3543 and peg.2843 and peg.1779 and peg.2918 and peg.2917 and peg.2075 and peg.2953 and peg.3360 and peg.2921 and peg.2890 and peg.1795 and peg.2911 and peg.2916 and peg.1747 and peg.2908 and peg.1420 and peg.1441 and peg.1482 and peg.1750 and peg.1194 and peg.2920 and peg.2927 and peg.1387 and peg.1361 and peg.1549 and peg.3267 and peg.3545 and peg.1783 and peg.2928 and peg.2903 and peg.1202 and peg.2899 and peg.1900 and peg.1466) or (peg.3422 and peg.2910 and peg.2909 and peg.2925 and peg.2915 and peg.3530 and peg.2913 and peg.2924 and peg.2923 and peg.2825 and peg.1918 and peg.1493 and peg.2385 and peg.1032 and peg.1468 and peg.2952 and peg.1635 and peg.1629 and peg.2919 and peg.1375 and peg.2901 and peg.1031 and peg.1551 and peg.1749 and peg.3412 and peg.2907 and peg.1829 and peg.1440 and peg.3194 and peg.2922 and peg.2889 and peg.3544 and peg.1821 and peg.1780 and peg.3063 and peg.2902 and peg.2926 and peg.1174 and peg.1362 and peg.3259 and peg.3261 and peg.3543 and peg.2843 and peg.1779 and peg.2918 and peg.2917 and peg.2075 and peg.2953 and peg.3360 and peg.2921 and peg.2890 and peg.1795 and peg.2911 and peg.2916 and peg.1747 and peg.2908 and peg.1420 and peg.1441 and peg.1482 and peg.1750 and peg.1194 and peg.2920 and peg.2927 and peg.1387 and peg.1361 and peg.1549 and peg.3267 and peg.3545 and peg.1783 and peg.2928 and peg.2903 and peg.1202 and peg.2899 and peg.1900 and peg.1466) or (peg.3422 and peg.2910 and peg.2909 and peg.2925 and peg.2915 and peg.3530 and peg.2912 and peg.2924 and peg.2923 and peg.2825 and peg.1918 and peg.1494 and peg.2385 and peg.1032 and peg.1468 and peg.2952 and peg.1635 and peg.1629 and peg.2919 and peg.1375 and peg.2901 and peg.1031 and peg.1551 and peg.1749 and peg.3412 and peg.2907 and peg.1829 and peg.1440 and peg.3194 and peg.2922 and peg.2889 and peg.3544 and peg.1821 and peg.1780 and peg.3063 and peg.2902 and peg.2926 and peg.1174 and peg.1362 and peg.3259 and peg.3261 and peg.3543 and peg.2843 and peg.1779 and peg.2918 and peg.2917 and peg.2075 and peg.2953 and peg.3360 and peg.2921 and peg.2890 and peg.1795 and peg.2911 and peg.2916 and peg.1747 and peg.2908 and peg.1420 and peg.1441 and peg.1482 and peg.1750 and peg.1194 and peg.2920 and peg.2927 and peg.1387 and peg.1361 and peg.1549 and peg.3267 and peg.3545 and peg.1783 and peg.2928 and peg.2903 and peg.1202 and peg.2899 and peg.1900 and peg.1466) or (peg.3422 and peg.2910 and peg.2909 and peg.2925 and peg.2915 and peg.3530 and peg.2913 and peg.2924 and peg.2923 and peg.2825 and peg.1918 and peg.1494 and peg.2385 and peg.1032 and peg.1468 and peg.2952 and peg.1635 and peg.1629 and peg.2919 and peg.1375 and peg.2901 and peg.1031 and peg.1551 and peg.1749 and peg.3412 and peg.2907 and peg.1829 and peg.1440 and peg.3194 and peg.2922 and peg.2889 and peg.3544 and peg.1821 and peg.1780 and peg.3063 and peg.2902 and peg.2926 and peg.1174 and peg.1362 and peg.3259 and peg.3261 and peg.3543 and peg.2843 and peg.1779 and peg.2918 and peg.2917 and peg.2075 and peg.2953 and peg.3360 and peg.2921 and peg.2890 and peg.1795 and peg.2911 and peg.2916 and peg.1747 and peg.2908 and peg.1420 and peg.1441 and peg.1482 and peg.1750 and peg.1194 and peg.2920 and peg.2927 and peg.1387 and peg.1361 and peg.1549 and peg.3267 and peg.3545 and peg.1783 and peg.2928 and peg.2903 and peg.1202 and peg.2899 and peg.1900 and peg.1466) or (peg.3422 and peg.2910 and peg.2909 and peg.2925 and peg.2915 and peg.3530 and peg.2912 and peg.2924 and peg.2923 and peg.2825 and peg.1918 and peg.1493 and peg.2384 and peg.1032 and peg.1468 and peg.2952 and peg.1635 and peg.1629 and peg.2919 and peg.1375 and peg.2901 and peg.1031 and peg.1551 and peg.1749 and peg.3412 and peg.2907 and peg.1829 and peg.1440 and peg.3194 and peg.2922 and peg.2889 and peg.3544 and peg.1821 and peg.1780 and peg.3063 and peg.2902 and peg.2926 and peg.1174 and peg.1362 and peg.3259 and peg.3261 and peg.3543 and peg.2843 and peg.1779 and peg.2918 and peg.2917 and peg.2075 and peg.2953 and peg.3360 and peg.2921 and peg.2890 and peg.1795 and peg.2911 and peg.2916 and peg.1747 and peg.2908 and peg.1420 and peg.1441 and peg.1482 and peg.1750 and peg.1194 and peg.2920 and peg.2927 and peg.1387 and peg.1361 and peg.1549 and peg.3267 and peg.3545 and peg.1783 and peg.2928 and peg.2903 and peg.1202 and peg.2899 and peg.1900 and peg.1466) or (peg.3422 and peg.2910 and peg.2909 and peg.2925 and peg.2915 and peg.3530 and peg.2913 and peg.2924 and peg.2923 and peg.2825 and peg.1918 and peg.1493 and peg.2384 and peg.1032 and peg.1468 and peg.2952 and peg.1635 and peg.1629 and peg.2919 and peg.1375 and peg.2901 and peg.1031 and peg.1551 and peg.1749 and peg.3412 and peg.2907 and peg.1829 and peg.1440 and peg.3194 and peg.2922 and peg.2889 and peg.3544 and peg.1821 and peg.1780 and peg.3063 and peg.2902 and peg.2926 and peg.1174 and peg.1362 and peg.3259 and peg.3261 and peg.3543 and peg.2843 and peg.1779 and peg.2918 and peg.2917 and peg.2075 and peg.2953 and peg.3360 and peg.2921 and peg.2890 and peg.1795 and peg.2911 and peg.2916 and peg.1747 and peg.2908 and peg.1420 and peg.1441 and peg.1482 and peg.1750 and peg.1194 and peg.2920 and peg.2927 and peg.1387 and peg.1361 and peg.1549 and peg.3267 and peg.3545 and peg.1783 and peg.2928 and peg.2903 and peg.1202 and peg.2899 and peg.1900 and peg.1466) or (peg.3422 and peg.2910 and peg.2909 and peg.2925 and peg.2915 and peg.3530 and peg.2912 and peg.2924 and peg.2923 and peg.2825 and peg.1918 and peg.1494 and peg.2384 and peg.1032 and peg.1468 and peg.2952 and peg.1635 and peg.1629 and peg.2919 and peg.1375 and peg.2901 and peg.1031 and peg.1551 and peg.1749 and peg.3412 and peg.2907 and peg.1829 and peg.1440 and peg.3194 and peg.2922 and peg.2889 and peg.3544 and peg.1821 and peg.1780 and peg.3063 and peg.2902 and peg.2926 and peg.1174 and peg.1362 and peg.3259 and peg.3261 and peg.3543 and peg.2843 and peg.1779 and peg.2918 and peg.2917 and peg.2075 and peg.2953 and peg.3360 and peg.2921 and peg.2890 and peg.1795 and peg.2911 and peg.2916 and peg.1747 and peg.2908 and peg.1420 and peg.1441 and peg.1482 and peg.1750 and peg.1194 and peg.2920 and peg.2927 and peg.1387 and peg.1361 and peg.1549 and peg.3267 and peg.3545 and peg.1783 and peg.2928 and peg.2903 and peg.1202 and peg.2899 and peg.1900 and peg.1466) or (peg.3422 and peg.2910 and peg.2909 and peg.2925 and peg.2915 and peg.3530 and peg.2913 and peg.2924 and peg.2923 and peg.2825 and peg.1918 and peg.1494 and peg.2384 and peg.1032 and peg.1468 and peg.2952 and peg.1635 and peg.1629 and peg.2919 and peg.1375 and peg.2901 and peg.1031 and peg.1551 and peg.1749 and peg.3412 and peg.2907 and peg.1829 and peg.1440 and peg.3194 and peg.2922 and peg.2889 and peg.3544 and peg.1821 and peg.1780 and peg.3063 and peg.2902 and peg.2926 and peg.1174 and peg.1362 and peg.3259 and peg.3261 and peg.3543 and peg.2843 and peg.1779 and peg.2918 and peg.2917 and peg.2075 and peg.2953 and peg.3360 and peg.2921 and peg.2890 and peg.1795 and peg.2911 and peg.2916 and peg.1747 and peg.2908 and peg.1420 and peg.1441 and peg.1482 and peg.1750 and peg.1194 and peg.2920 and peg.2927 and peg.1387 and peg.1361 and peg.1549 and peg.3267 and peg.3545 and peg.1783 and peg.2928 and peg.2903 and peg.1202 and peg.2899 and peg.1900 and peg.1466) or (peg.3422 and peg.2910 and peg.2909 and peg.2925 and peg.2915 and peg.3530 and peg.2912 and peg.2924 and peg.2923 and peg.2825 and peg.1918 and peg.1493 and peg.2385 and peg.1032 and peg.1468 and peg.2952 and peg.1636 and peg.1629 and peg.2919 and peg.1375 and peg.2901 and peg.1031 and peg.1551 and peg.1749 and peg.3412 and peg.2907 and peg.1829 and peg.1440 and peg.3194 and peg.2922 and peg.2889 and peg.3544 and peg.1821 and peg.1780 and peg.3063 and peg.2902 and peg.2926 and peg.1174 and peg.1362 and peg.3259 and peg.3261 and peg.3543 and peg.2843 and peg.1779 and peg.2918 and peg.2917 and peg.2075 and peg.2953 and peg.3360 and peg.2921 and peg.2890 and peg.1795 and peg.2911 and peg.2916 and peg.1747 and peg.2908 and peg.1420 and peg.1441 and peg.1482 and peg.1750 and peg.1194 and peg.2920 and peg.2927 and peg.1387 and peg.1361 and peg.1549 and peg.3267 and peg.3545 and peg.1783 and peg.2928 and peg.2903 and peg.1202 and peg.2899 and peg.1900 and peg.1466) or (peg.3422 and peg.2910 and peg.2909 and peg.2925 and peg.2915 and peg.3530 and peg.2913 and peg.2924 and peg.2923 and peg.2825 and peg.1918 and peg.1493 and peg.2385 and peg.1032 and peg.1468 and peg.2952 and peg.1636 and peg.1629 and peg.2919 and peg.1375 and peg.2901 and peg.1031 and peg.1551 and peg.1749 and peg.3412 and peg.2907 and peg.1829 and peg.1440 and peg.3194 and peg.2922 and peg.2889 and peg.3544 and peg.1821 and peg.1780 and peg.3063 and peg.2902 and peg.2926 and peg.1174 and peg.1362 and peg.3259 and peg.3261 and peg.3543 and peg.2843 and peg.1779 and peg.2918 and peg.2917 and peg.2075 and peg.2953 and peg.3360 and peg.2921 and peg.2890 and peg.1795 and peg.2911 and peg.2916 and peg.1747 and peg.2908 and peg.1420 and peg.1441 and peg.1482 and peg.1750 and peg.1194 and peg.2920 and peg.2927 and peg.1387 and peg.1361 and peg.1549 and peg.3267 and peg.3545 and peg.1783 and peg.2928 and peg.2903 and peg.1202 and peg.2899 and peg.1900 and peg.1466) or (peg.3422 and peg.2910 and peg.2909 and peg.2925 and peg.2915 and peg.3530 and peg.2912 and peg.2924 and peg.2923 and peg.2825 and peg.1918 and peg.1494 and peg.2385 and peg.1032 and peg.1468 and peg.2952 and peg.1636 and peg.1629 and peg.2919 and peg.1375 and peg.2901 and peg.1031 and peg.1551 and peg.1749 and peg.3412 and peg.2907 and peg.1829 and peg.1440 and peg.3194 and peg.2922 and peg.2889 and peg.3544 and peg.1821 and peg.1780 and peg.3063 and peg.2902 and peg.2926 and peg.1174 and peg.1362 and peg.3259 and peg.3261 and peg.3543 and peg.2843 and peg.1779 and peg.2918 and peg.2917 and peg.2075 and peg.2953 and peg.3360 and peg.2921 and peg.2890 and peg.1795 and peg.2911 and peg.2916 and peg.1747 and peg.2908 and peg.1420 and peg.1441 and peg.1482 and peg.1750 and peg.1194 and peg.2920 and peg.2927 and peg.1387 and peg.1361 and peg.1549 and peg.3267 and peg.3545 and peg.1783 and peg.2928 and peg.2903 and peg.1202 and peg.2899 and peg.1900 and peg.1466) or (peg.3422 and peg.2910 and peg.2909 and peg.2925 and peg.2915 and peg.3530 and peg.2913 and peg.2924 and peg.2923 and peg.2825 and peg.1918 and peg.1494 and peg.2385 and peg.1032 and peg.1468 and peg.2952 and peg.1636 and peg.1629 and peg.2919 and peg.1375 and peg.2901 and peg.1031 and peg.1551 and peg.1749 and peg.3412 and peg.2907 and peg.1829 and peg.1440 and peg.3194 and peg.2922 and peg.2889 and peg.3544 and peg.1821 and peg.1780 and peg.3063 and peg.2902 and peg.2926 and peg.1174 and peg.1362 and peg.3259 and peg.3261 and peg.3543 and peg.2843 and peg.1779 and peg.2918 and peg.2917 and peg.2075 and peg.2953 and peg.3360 and peg.2921 and peg.2890 and peg.1795 and peg.2911 and peg.2916 and peg.1747 and peg.2908 and peg.1420 and peg.1441 and peg.1482 and peg.1750 and peg.1194 and peg.2920 and peg.2927 and peg.1387 and peg.1361 and peg.1549 and peg.3267 and peg.3545 and peg.1783 and peg.2928 and peg.2903 and peg.1202 and peg.2899 and peg.1900 and peg.1466) or (peg.3422 and peg.2910 and peg.2909 and peg.2925 and peg.2915 and peg.3530 and peg.2912 and peg.2924 and peg.2923 and peg.2825 and peg.1918 and peg.1493 and peg.2384 and peg.1032 and peg.1468 and peg.2952 and peg.1636 and peg.1629 and peg.2919 and peg.1375 and peg.2901 and peg.1031 and peg.1551 and peg.1749 and peg.3412 and peg.2907 and peg.1829 and peg.1440 and peg.3194 and peg.2922 and peg.2889 and peg.3544 and peg.1821 and peg.1780 and peg.3063 and peg.2902 and peg.2926 and peg.1174 and peg.1362 and peg.3259 and peg.3261 and peg.3543 and peg.2843 and peg.1779 and peg.2918 and peg.2917 and peg.2075 and peg.2953 and peg.3360 and peg.2921 and peg.2890 and peg.1795 and peg.2911 and peg.2916 and peg.1747 and peg.2908 and peg.1420 and peg.1441 and peg.1482 and peg.1750 and peg.1194 and peg.2920 and peg.2927 and peg.1387 and peg.1361 and peg.1549 and peg.3267 and peg.3545 and peg.1783 and peg.2928 and peg.2903 and peg.1202 and peg.2899 and peg.1900 and peg.1466) or (peg.3422 and peg.2910 and peg.2909 and peg.2925 and peg.2915 and peg.3530 and peg.2913 and peg.2924 and peg.2923 and peg.2825 and peg.1918 and peg.1493 and peg.2384 and peg.1032 and peg.1468 and peg.2952 and peg.1636 and peg.1629 and peg.2919 and peg.1375 and peg.2901 and peg.1031 and peg.1551 and peg.1749 and peg.3412 and peg.2907 and peg.1829 and peg.1440 and peg.3194 and peg.2922 and peg.2889 and peg.3544 and peg.1821 and peg.1780 and peg.3063 and peg.2902 and peg.2926 and peg.1174 and peg.1362 and peg.3259 and peg.3261 and peg.3543 and peg.2843 and peg.1779 and peg.2918 and peg.2917 and peg.2075 and peg.2953 and peg.3360 and peg.2921 and peg.2890 and peg.1795 and peg.2911 and peg.2916 and peg.1747 and peg.2908 and peg.1420 and peg.1441 and peg.1482 and peg.1750 and peg.1194 and peg.2920 and peg.2927 and peg.1387 and peg.1361 and peg.1549 and peg.3267 and peg.3545 and peg.1783 and peg.2928 and peg.2903 and peg.1202 and peg.2899 and peg.1900 and peg.1466) or (peg.3422 and peg.2910 and peg.2909 and peg.2925 and peg.2915 and peg.3530 and peg.2912 and peg.2924 and peg.2923 and peg.2825 and peg.1918 and peg.1494 and peg.2384 and peg.1032 and peg.1468 and peg.2952 and peg.1636 and peg.1629 and peg.2919 and peg.1375 and peg.2901 and peg.1031 and peg.1551 and peg.1749 and peg.3412 and peg.2907 and peg.1829 and peg.1440 and peg.3194 and peg.2922 and peg.2889 and peg.3544 and peg.1821 and peg.1780 and peg.3063 and peg.2902 and peg.2926 and peg.1174 and peg.1362 and peg.3259 and peg.3261 and peg.3543 and peg.2843 and peg.1779 and peg.2918 and peg.2917 and peg.2075 and peg.2953 and peg.3360 and peg.2921 and peg.2890 and peg.1795 and peg.2911 and peg.2916 and peg.1747 and peg.2908 and peg.1420 and peg.1441 and peg.1482 and peg.1750 and peg.1194 and peg.2920 and peg.2927 and peg.1387 and peg.1361 and peg.1549 and peg.3267 and peg.3545 and peg.1783 and peg.2928 and peg.2903 and peg.1202 and peg.2899 and peg.1900 and peg.1466) or (peg.3422 and peg.2910 and peg.2909 and peg.2925 and peg.2915 and peg.3530 and peg.2913 and peg.2924 and peg.2923 and peg.2825 and peg.1918 and peg.1494 and peg.2384 and peg.1032 and peg.1468 and peg.2952 and peg.1636 and peg.1629 and peg.2919 and peg.1375 and peg.2901 and peg.1031 and peg.1551 and peg.1749 and peg.3412 and peg.2907 and peg.1829 and peg.1440 and peg.3194 and peg.2922 and peg.2889 and peg.3544 and peg.1821 and peg.1780 and peg.3063 and peg.2902 and peg.2926 and peg.1174 and peg.1362 and peg.3259 and peg.3261 and peg.3543 and peg.2843 and peg.1779 and peg.2918 and peg.2917 and peg.2075 and peg.2953 and peg.3360 and peg.2921 and peg.2890 and peg.1795 and peg.2911 and peg.2916 and peg.1747 and peg.2908 and peg.1420 and peg.1441 and peg.1482 and peg.1750 and peg.1194 and peg.2920 and peg.2927 and peg.1387 and peg.1361 and peg.1549 and peg.3267 and peg.3545 and peg.1783 and peg.2928 and peg.2903 and peg.1202 and peg.2899 and peg.1900 and peg.1466) or (peg.3422 and peg.2910 and peg.2909 and peg.2925 and peg.2915 and peg.3530 and peg.2912 and peg.2924 and peg.2923 and peg.2825 and peg.1918 and peg.1493 and peg.2385 and peg.1032 and peg.1468 and peg.2952 and peg.1635 and peg.1630 and peg.2919 and peg.1375 and peg.2901 and peg.1031 and peg.1551 and peg.1749 and peg.3412 and peg.2907 and peg.1829 and peg.1440 and peg.3194 and peg.2922 and peg.2889 and peg.3544 and peg.1821 and peg.1780 and peg.3063 and peg.2902 and peg.2926 and peg.1174 and peg.1362 and peg.3259 and peg.3261 and peg.3543 and peg.2843 and peg.1779 and peg.2918 and peg.2917 and peg.2075 and peg.2953 and peg.3360 and peg.2921 and peg.2890 and peg.1795 and peg.2911 and peg.2916 and peg.1747 and peg.2908 and peg.1420 and peg.1441 and peg.1482 and peg.1750 and peg.1194 and peg.2920 and peg.2927 and peg.1387 and peg.1361 and peg.1549 and peg.3267 and peg.3545 and peg.1783 and peg.2928 and peg.2903 and peg.1202 and peg.2899 and peg.1900 and peg.1466) or (peg.3422 and peg.2910 and peg.2909 and peg.2925 and peg.2915 and peg.3530 and peg.2913 and peg.2924 and peg.2923 and peg.2825 and peg.1918 and peg.1493 and peg.2385 and peg.1032 and peg.1468 and peg.2952 and peg.1635 and peg.1630 and peg.2919 and peg.1375 and peg.2901 and peg.1031 and peg.1551 and peg.1749 and peg.3412 and peg.2907 and peg.1829 and peg.1440 and peg.3194 and peg.2922 and peg.2889 and peg.3544 and peg.1821 and peg.1780 and peg.3063 and peg.2902 and peg.2926 and peg.1174 and peg.1362 and peg.3259 and peg.3261 and peg.3543 and peg.2843 and peg.1779 and peg.2918 and peg.2917 and peg.2075 and peg.2953 and peg.3360 and peg.2921 and peg.2890 and peg.1795 and peg.2911 and peg.2916 and peg.1747 and peg.2908 and peg.1420 and peg.1441 and peg.1482 and peg.1750 and peg.1194 and peg.2920 and peg.2927 and peg.1387 and peg.1361 and peg.1549 and peg.3267 and peg.3545 and peg.1783 and peg.2928 and peg.2903 and peg.1202 and peg.2899 and peg.1900 and peg.1466) or (peg.3422 and peg.2910 and peg.2909 and peg.2925 and peg.2915 and peg.3530 and peg.2912 and peg.2924 and peg.2923 and peg.2825 and peg.1918 and peg.1494 and peg.2385 and peg.1032 and peg.1468 and peg.2952 and peg.1635 and peg.1630 and peg.2919 and peg.1375 and peg.2901 and peg.1031 and